Cardiolipin Biosynthesis CL(10:0/i-18:0/21:0/23:0) (SMP0182105, PW183797)

Organism: Homo sapiens
Category: Metabolite Pathway / Metabolic

Description:
Cardiolipin (CL) is an important component of the inner mitochondrial membrane where it constitutes about 20% of the total lipid composition. It is essential for the optimal function of numerous enzymes that are involved in mitochondrial energy metabolism (Wikipedia). Cardiolipin biosynthesis occurs mainly in the mitochondria, but there also exists an alternative synthesis route for CDP-diacylglycerol that takes place in the endoplasmic reticulum. This second route may supplement this pathway. All membrane-localized enzymes are coloured dark green in the image. First, dihydroxyacetone phosphate (or glycerone phosphate) from glycolysis is used by the cytosolic enzyme glycerol-3-phosphate dehydrogenase [NAD(+)] to synthesize sn-glycerol 3-phosphate. Second, the mitochondrial outer membrane enzyme glycerol-3-phosphate acyltransferase esterifies an acyl-group to the sn-1 position of sn-glycerol 3-phosphate to form 1-acyl-sn-glycerol 3-phosphate (lysophosphatidic acid or LPA). Third, the enzyme 1-acyl-sn-glycerol-3-phosphate acyltransferase converts LPA into phosphatidic acid (PA or 1,2-diacyl-sn-glycerol 3-phosphate) by esterifying an acyl-group to the sn-2 position of the glycerol backbone. PA is then transferred to the inner mitochondrial membrane to continue cardiolipin synthesis. Fourth, magnesium-dependent phosphatidate cytidylyltransferase catalyzes the conversion of PA into CDP-diacylglycerol. Fifth, CDP-diacylglycerol--glycerol-3-phosphate 3-phosphatidyltransferase synthesizes phosphatidylglycerophosphate (PGP). Sixth, phosphatidylglycerophosphatase and protein-tyrosine phosphatase dephosphorylates PGP to form phosphatidylglycerol (PG). Last, cardiolipin synthase catalyzes the synthesis of cardiolipin by transferring a phosphatidyl group from a second CDP-diacylglycerol to PG. It requires a divalent metal cation cofactor.

References:
PMID 16678169, PMID 21173190, PMID 22409430, PMID 16460752, PMID 24549054, PMID 7772607, PMID 14702039, PMID 17974005